Fatty Acid Biosynthesis (SMP0427003)

Organism: Helicobacter pylori Shi470
Category: Metabolite Pathway / Metabolic
Propagated by homology from SMP0000919

Description:
The fatty acid biosynthesis starts from acetyl-CoA reacting either with a holo-[acp] through a 3-oxoacyl-[acp] synthase 3 resulting in an acetyl-[acp] or react with hydrogen carbonate through an ATP driven acetyl-CoA carboxylase resulting in a malonyl-CoA. Malonyl-CoA reacts with a holo-acp] through a malonyl-CoA-ACP transacylase resulting in a malonyl-[acp]. This compound can react with a KASI protein resulting in an acetyl-[acp]. A malonyl-[acp] can also react with an acetyl-[acp] through KASI and KASII or with acetyl-CoA through a beta-ketoacyl-ACP synthase to produce an acetoacetyl-[acp]. An acetoacetyl-[acp] is also known as a 3-oxoacyl-[acp]. A 3-oxoacyl-[acp] is reduced through a NDPH mediated 3-oxoacyl-[acp] reductase resulting in a (3R)-3-hydroxyacyl-[acp] (R3 hydroxydecanoyl-[acp]) which can either join the fatty acid metabolism, be dehydrated by an 3R-hydroxymyristoyl-[acp] dehydratase to produce a trans-2-enoyl-[acp] or be dehydrated by a hydroxydecanoyl-[acp] to produce a trans-delta2 decenoyl-[acp]. Trans-2-enoyl-[acp] is reduced by a NADH driven enoyl-[acp] reductase resulting in a 2,3,4-saturated fatty acyl-[acp]. This product then reacts with malonyl-[acp] through KASI and KASII resulting in a holo-acyl carrier protein and a 3- oxoacyl-[acp]. Trans-delta2 decenoyl-[acp] reacts with a 3-hydroxydecanoyl-[acp] dehydrase producing a cis-delta 3-decenoyl-ACP. This product then reacts with KASI to produce a 3-oxo-cis-delta5-dodecenoyl-[acp], which in turn is reduced by a NADPH driven 3-oxoacyl-[acp] resulting in a 3R-hydroxy cis delta5-dodecenoyl-acp. This product is dehydrated by a (3R)-hydroxymyristoyl-[acp] dehydratase resulting in a trans-delta 3- cis-delta 5-dodecenoyl-[acp] which in turn is reduced by a NADH driven enoyl-[acp] reductase resulting in a cis-delta5-dodecenoyl-acp which becomes a metabolite of fatty acid metabolism